Cardiolipin Biosynthesis CL(i-12:0/i-18:0/a-21:0/24:0) (SMP0461993)

Organism: Homo sapiens
Category: Metabolite Pathway / Metabolic

Reactions among these elements
1. Dihydroxyacetone phosphate + NADH => Glycerol 3-phosphate + NAD; catalysed by Glycerol-3-phosphate dehydrogenase [NAD(+)], cytoplasmic (GPD1)
2. Isododecanoyl-CoA + Glycerol 3-phosphate => Coenzyme A + LysoPA(i-12:0/0:0); catalysed by Glycerol-3-phosphate acyltransferase (GPAM)
3. LysoPA(i-12:0/0:0) + Isooctadecanoyl-CoA => PA(i-12:0/i-18:0) + Coenzyme A; catalysed by 1-Acyl-sn-glycerol-3-phosphate acyltransferase epsilon (AGPAT5)
4. Cytidine triphosphate + PA(i-12:0/i-18:0) => Pyrophosphate + CDP-DG(i-12:0/i-18:0); catalysed by Phosphatidate cytidylyltransferase 2 (CDS2)
5. CDP-DG(i-12:0/i-18:0) + Glycerol 3-phosphate => PGP(i-12:0/i-18:0) + Cytidine monophosphate; catalysed by CDP-diacylglycerol--glycerol-3-phosphate 3-phosphatidyltransferase, mitochondrial (PGS1)

Proteins
Glycerol-3-phosphate dehydrogenase [NAD(+)], cytoplasmic (GPD1, P21695); 1-Acyl-sn-glycerol-3-phosphate acyltransferase epsilon (AGPAT5, Q9NUQ2); Phosphatidate cytidylyltransferase 2 (CDS2, O95674); CDP-diacylglycerol--glycerol-3-phosphate 3-phosphatidyltransferase, mitochondrial (PGS1, Q32NB8); Phosphatidylglycerophosphatase and protein-tyrosine phosphatase 1 (PTPMT1, Q8WUK0); Cardiolipin synthase (CRLS1, Q9UJA2); Glycerol-3-phosphate acyltransferase

Genes in the diagram
GPAM

Metabolites
CDP-DG(i-12:0/i-18:0); Coenzyme A; Cytidine monophosphate; Cytidine triphosphate; Dihydroxyacetone phosphate; Glycerol 3-phosphate; Hydrogen Ion; Isododecanoyl-CoA; Isooctadecanoyl-CoA; LysoPA(i-12:0/0:0); NAD; NADH; PA(i-12:0/i-18:0); PG(16:0/16:0); PGP(i-12:0/i-18:0); Phosphate; Pyrophosphate; Water

Description
Cardiolipin (CL) is an important component of the inner mitochondrial membrane where it constitutes about 20% of the total lipid composition. It is essential for the optimal function of numerous enzymes that are involved in mitochondrial energy metabolism (Wikipedia). Cardiolipin biosynthesis occurs mainly in the mitochondria, but there also exists an alternative synthesis route for CDP-diacylglycerol that takes place in the endoplasmic reticulum. This second route may supplement this pathway. All membrane-localized enzymes are coloured dark green in the image. First, dihydroxyacetone phosphate (or glycerone phosphate) from glycolysis is used by the cytosolic enzyme glycerol-3-phosphate dehydrogenase [NAD(+)] to synthesize sn-glycerol 3-phosphate. Second, the mitochondrial outer membrane enzyme glycerol-3-phosphate acyltransferase esterifies an acyl-group to the sn-1 position of sn-glycerol 3-phosphate to form 1-acyl-sn-glycerol 3-phosphate (lysophosphatidic acid or LPA). Third, the enzyme 1-acyl-sn-glycerol-3-phosphate acyltransferase converts LPA into phosphatidic acid (PA or 1,2-diacyl-sn-glycerol 3-phosphate) by esterifying an acyl-group to the sn-2 position of the glycerol backbone. PA is then transferred to the inner mitochondrial membrane to continue cardiolipin synthesis. Fourth, magnesium-dependent phosphatidate cytidylyltransferase catalyzes the conversion of PA into CDP-diacylglycerol. Fifth, CDP-diacylglycerol--glycerol-3-phosphate 3-phosphatidyltransferase synthesizes phosphatidylglycerophosphate (PGP). Sixth, phosphatidylglycerophosphatase and protein-tyrosine phosphatase dephosphorylates PGP to form phosphatidylglycerol (PG). Last, cardiolipin synthase catalyzes the synthesis of cardiolipin by transferring a phosphatidyl group from a second CDP-diacylglycerol to PG. It requires a divalent metal cation cofactor.

References
PMID 16678169, PMID 21173190, PMID 22409430, PMID 16460752, PMID 24549054, PMID 7772607, PMID 14702039, PMID 17974005